D-Glutamine and D-glutamate metabolism in Prevotella pectinovora
Subsystem of 1602169.0 (lanl/friendlyNets), a genome-scale metabolic model of Prevotella pectinovora. It holds 3 reactions and 3 genes.
The model file names no subsystems; reactions are grouped by the subsystem or pathway that their identifiers have in BiGG, VMH, KEGG or MetaCyc, so a group may be only a fragment of its pathway.

reaction | equation | compartment | EC | gene rule | PMID
rxn02286_c0: UDP-N-acetylmuramate:L-alanine ligase (ADP-forming) | UDP-MurNAc + ATP + L-Alanine → UDP-N-acetylmuramoyl-L-alanine + ADP + Phosphate + H+ | cytosol | 6.3.2.8 | KIP64141.1 | -
rxn02008_c0: UDP-N-acetylmuramoyl-L-alanine:D-glutamate ligase(ADP-forming) | D-Glutamate + ATP + UDP-N-acetylmuramoyl-L-alanine → ADP + Phosphate + H+ + UDP-N-acetylmuramoyl-L-alanyl-D-glutamate | cytosol | 6.3.2.9 | KIP64143.1 | -
rxn00193_c0: glutamate racemase | L-Glutamate ⇌ D-Glutamate | cytosol | 5.1.1.3 | KIP62504.1 | -

Genes: KIP64141.1, KIP64143.1, KIP62504.1